Pyrimidine metabolism in Campylobacter jejuni 32488
Subsystem of 1338035.3 (emmamglass/Bacterial_Pathogens_GENRE_Database), a genome-scale metabolic model of Campylobacter jejuni 32488. It holds 39 reactions and 47 genes.
The model file names no subsystems; reactions are grouped by the subsystem or pathway that their identifiers have in BiGG, VMH, KEGG or MetaCyc, so a group may be only a fragment of its pathway.
The model names genes by KEGG entries, such as cjz:M635_06755. These are probably homologs, not this organism's own genes.

- PPi → UTP in the cytosol. UTP:RNA uridylyltransferase (EC 2.7.7.48, 2.7.7.52, 2.7.7.6), encoded by cjz:M635_06755 or cje:Cj1595 or cje:Cj1273c or cjs:CJS3_0470.
- H2O + ATP + L-Glutamine + UTP → ADP + Phosphate + L-Glutamate + CTP + 2 H+ in the cytosol. CTP synthase (EC 6.3.4.2), encoded by cjj:CJJ81176_0054 or hhm:BN341_18130.
- H2O + CTP + H+ ⇌ NH3 + UTP in the cytosol. CTP aminohydrolase (EC 3.5.4.13), encoded by cjl:PJ17_06850.
- ATP + NH3 + UTP → ADP + Phosphate + CTP + 2 H+ in the cytosol. Utp:Ammonia Ligase (Adp-Forming) (EC 6.3.4.2), encoded by cjj:CJJ81176_0054 or hhm:BN341_18130.
- CDP + ATP ⇌ ADP + CTP in the cytosol. ATP:CDP phosphotransferase (EC 2.7.4.6), encoded by cjz:M635_05960.
- ATP + UDP ⇌ ADP + UTP in the cytosol. ATP:UDP phosphotransferase (EC 2.7.4.6), encoded by cjz:M635_05960.
- PPi → CTP in the cytosol. Ctp:Rna Cytidylyltransferase (Dna-Directed) (EC 2.7.7.48, 2.7.7.6), encoded by cjz:M635_06755 or cje:Cj1595 or cje:Cj1273c or cjs:CJS3_0470.
- PPi → dCTP in the cytosol. Deoxycytidine Triphosphate:Dna Deoxynucleotidyltransferase (Dna-Directed) (EC 2.7.7.7), encoded by cje:Cj0718 or sti:Sthe_0940 or rag:B739_1498 or tsu:Tresu_0136 or cjz:M635_07285 or cjz:M635_01475 or cpo:COPRO5265_0458 or rgn:RGna_12450 or cjz:M635_06595 or cjz:M635_05990 or neq:NEQ068 or cjl:PJ17_03050 or cjm:CJM1_0002.
- H2O + H+ + dCTP ⇌ dUTP + NH3 in the cytosol. Dctp Deaminase (EC 3.5.4.13), encoded by cjl:PJ17_06850.
- dUDP + ATP ⇌ ADP + dUTP in the cytosol. Dudp Phosphotransferase (EC 2.7.4.6), encoded by cjz:M635_05960.
- H2O + dUTP → PPi + 2 H+ + dUMP in the cytosol. Dutp Pyrophosphatase (EC 3.6.1.19, 3.6.1.23), encoded by cjn:ICDCCJ07001_1310.
- dUMP + H2O → Deoxyuridine + Phosphate in the cytosol. 5'-Nucleotidase (Dump) (EC 3.1.3.5), encoded by cjz:M635_05760 or fsa:C5Q98_00870.
- 5-10-Methylenetetrahydrofolate + dUMP + FADH2 ⇌ FAD + Tetrahydrofolate + dTMP in the cytosol. 5,10-Methylenetetrahydrofolate,Nadph:Dump C-Methyltransferase (EC 2.1.1.148), encoded by cje:Cj0026c.
- dTMP + H2O → Thymidine + Phosphate in the cytosol. 5'-nucleotidase (dTMP) (EC 3.1.3.35, 3.1.3.5), encoded by cjz:M635_05760 or fsa:C5Q98_00870.
- ATP + H+ + dTMP ⇌ ADP + dTDP in the cytosol. Thymidylate Kinase (EC 2.7.4.12, 2.7.4.13, 2.7.4.9), encoded by cje:Cj0766c.
- dTDP + ATP ⇌ ADP + TTP in the cytosol. Dtdp Phosphotransferase (EC 2.7.4.6), encoded by cjz:M635_05960.
- ATP + H+ + dUMP ⇌ ADP + dUDP in the cytosol. ATP:dUMP phosphotransferase (EC 2.7.4.4, 2.7.4.9), encoded by cje:Cj0766c.
- UDP + trdrd ⇌ H2O + dUDP + trdox in the cytosol. 2'-Deoxyuridine 5'-diphosphate:oxidized-thioredoxin (EC 1.17.4.1), encoded by cjz:M635_04480 or cje:Cj0231c.
- NADPH + H+ + trdox ⇌ NADP + trdrd in the cytosol. Thioredoxin Reductase (Nadph) (EC 1.6.4.5, 1.8.1.9), encoded by cjs:CJS3_0145 or cje:Cj0559 or bbev:BBEV_2608 or tsm:ASU32_13775.
- CDP + trdrd ⇌ H2O + dCDP + trdox in the cytosol. 2'-Deoxycytidine diphosphate:oxidized-thioredoxin 2'-oxidoreductase (EC 1.17.4.1), encoded by cjz:M635_04480 or cje:Cj0231c.
- dCDP + ATP ⇌ ADP + dCTP in the cytosol. Dcdp Phosphotransferase (EC 2.7.4.6), encoded by cjz:M635_05960.
- PPi → TTP in the cytosol. Deoxythymidine Triphosphate:Dna Deoxynucleotidyltransferase (Dna-Directed) (EC 2.7.7.7), encoded by cje:Cj0718 or sti:Sthe_0940 or rag:B739_1498 or tsu:Tresu_0136 or cjz:M635_07285 or cjz:M635_01475 or cpo:COPRO5265_0458 or rgn:RGna_12450 or cjz:M635_06595 or cjz:M635_05990 or neq:NEQ068 or cjl:PJ17_03050 or cjm:CJM1_0002.
- Hydracrylic acid + NADP ⇌ 3-Oxopropanoate + NADPH + H+ in the cytosol. 3-Hydroxypropionate:Nadp+ Oxidoreductase (EC 1.1.1.-, 1.1.1.298), encoded by cjz:M635_08450.
- UppppU + H2O → UTP + H+ + UMP in the cytosol. P1,P4-Bis(5'-Uridyl)-Tetraphosphate Uridylohydrolase (EC 3.6.1.17), encoded by nox:C5F49_07400.
- UMP + ATP + H+ ⇌ ADP + UDP in the cytosol. Ump Kinase (EC 2.7.4.14, 2.7.4.22, 2.7.4.4), encoded by cje:Cj1274c.
- H2O + UMP → Uridine + Phosphate in the cytosol. Rxnqt-4150 (EC 3.1.3.5), encoded by cjz:M635_05760.
- 2'-Deoxy-5-hydroxymethylcytidine-5'-diphosphate + ATP ⇌ 2'-Deoxy-5-hydroxymethylcytidine-5'-triphosphate + ADP in the cytosol. Atp:2'-Deoxy-5-Hydroxymethylcytidine-5'-Diphosphate Phosphotransferase (EC 2.7.4.6), encoded by cjz:M635_05960.
- dCMP + H2O → Deoxycytidine + Phosphate in the cytosol. 5'-Nucleotidase (Dcmp) (EC 3.1.3.-, 3.1.3.5), encoded by cjz:M635_05760 or fsa:C5Q98_00870.
- H2O + CMP → Cytidine + Phosphate in the cytosol. Cytidine-5'-Monophosphate Phosphohydrolase (EC 3.1.3.5, 3.1.3.91), encoded by cjz:M635_05760.
- H2O + CMP ⇌ Cytosine + alpha-D-Ribose 5-phosphate in the cytosol. Cytidine-5'-Monophosphate Phosphoribohydrolase (EC 3.2.2.10), encoded by gni:GNIT_2476.
- H2O + 2 ATP + L-Glutamine + H2CO3 → Carbamoylphosphate + 2 ADP + Phosphate + L-Glutamate + 2 H+ in the cytosol. CARBPSYN-RXN (EC 6.3.5.5), encoded by cje:Cj1494c or haxi:HAALTHF_04080n or cjp:A911_01345.
- L-Aspartate + Carbamoylphosphate → Phosphate + H+ + N-Carbamoyl-L-aspartate in the cytosol. ASPCARBTRANS-RXN (EC 2.1.3.2), encoded by cje:Cj1098.
- N-Carbamoyl-L-aspartate + H+ ⇌ S-Dihydroorotate + H2O in the cytosol. Dihydroorotase (EC 3.5.2.3), encoded by cjz:M635_05575 or cjz:M635_01665.
- Chinone + S-Dihydroorotate ⇌ Orotate + Quinol in the cytosol. (S)-dihydroorotate:quinone oxidoreductase (EC 1.3.5.2), encoded by cjz:M635_08320.
- PPi + H+ + Orotidylic acid ⇌ PRPP + Orotate in the cytosol. OPRT (EC 2.4.2.10), encoded by cjn:ICDCCJ07001_217.
- Uracil + PRPP → PPi + H+ + UMP in the cytosol. UMP diphosphorylase (EC 2.4.2.9), encoded by cjj:CJJ81176_1303.
- Phosphate → UDP in the cytosol. Polyribonucleotide:Phosphate Uridylyltransferase (EC 2.7.7.8), encoded by cjz:M635_01960.
- Phosphate → CDP in the cytosol. Polyribonucleotide:Phosphate Cytidylyltransferase (EC 2.7.7.8), encoded by cjz:M635_01960.
- Orotidylic acid + H+ → CO2 + UMP in the cytosol. ODCase (EC 4.1.1.23), encoded by cji:CJSA_0354.